A KEGG organism pathway
Organism: Caldanaerobacter subterraneus subsp. tengcongensis (Prokaryotes > Bacteria > Clostridia > Caldanaerobacter) (part 5 of 5)
The steps and any description are KEGG's general ones. This genome's genes are matched to them by orthology.

Further reactions:
- Biotinyl-5'-AMP <=> Holo-[carboxylase]. Biotinyl-5'-AMP + Apo-[carboxylase] <=> AMP + Holo-[carboxylase] (R05145, EC 6.3.4.15). Catalysed by BirA family transcriptional regulator, biotin operon repressor / biotin---[acetyl-CoA-carboxylase] ligase: BirA.
- ADP-glucose <=> alpha-Maltose 1-phosphate. ADP-glucose + D-Glucose 1-phosphate <=> ADP + alpha-Maltose 1-phosphate (R11530, EC 2.4.1.342). Catalysed by alpha-maltose-1-phosphate synthase: RfaG2 (TTE0275).
- Starch <=> alpha-D-Glucose. Starch + H2O <=> D-Glucose + Starch (R01790, EC 3.2.1.3). Catalysed by glucoamylase: TTE1813.
- Starch <=> Dextrin. Starch <=> Dextrin + Maltose (R02112, EC 3.2.1.133). Catalysed by cyclomaltodextrinase / maltogenic alpha-amylase / neopullulanase: AmyA (TTE1825).
- Starch <=> Cyclomaltodextrin (R11260, EC 2.4.1.19). Catalysed by cyclomaltodextrin glucanotransferase: AmyA2 (TTE1832).
- Cyclomaltodextrin <=> Maltodextrin. Cyclomaltodextrin + H2O <=> Maltodextrin (R03122, EC 3.2.1.54). Catalysed by cyclomaltodextrinase / maltogenic alpha-amylase / neopullulanase: AmyA.
- Maltodextrin <=> Maltose. Maltodextrin + H2O <=> Maltose (R11262, EC 3.2.1.133). Catalysed by cyclomaltodextrinase / maltogenic alpha-amylase / neopullulanase: AmyA.
- Maltose <=> D-Glucose. Maltose + H2O <=> 2 D-Glucose (R00028, EC 3.2.1.20). Catalysed by alpha-glucosidase: TTE0006, TTE1934.
- Maltose <=> alpha-Maltose 1-phosphate. ATP + Maltose <=> ADP + alpha-Maltose 1-phosphate (R09945, EC 2.7.1.175). Catalysed by maltokinase: Ble (TTE0274).
- S-Adenosyl-L-homocysteine <=> S-Inosyl-L-homocysteine. S-Adenosyl-L-homocysteine + H2O <=> S-Inosyl-L-homocysteine + Ammonia (R00193, EC 3.5.4.28). Catalysed by 5-methylthioadenosine/S-adenosylhomocysteine deaminase: SsnA.
- Naringenin <=> Naringenin 7-O-beta-D-glucoside. Naringenin 7-O-beta-D-glucoside + H2O <=> Naringenin + beta-D-Glucose (R13081, EC 3.2.1.21). Catalysed by beta-glucosidase: BglB2.
- (S)-4-Hydroxymandelonitrile <=> Dhurrin. Dhurrin + H2O <=> (S)-4-Hydroxymandelonitrile + beta-D-Glucose (R10035, EC 3.2.1.21). Catalysed by beta-glucosidase: BglB2.
- N-Acylsphingosine <=> Glucosylceramide. Glucosylceramide + H2O <=> D-Glucose + N-Acylsphingosine (R01498, EC 3.2.1.45). Catalysed by glucosylceramidase: TTE2348, TTE2349.
- Trimethylamine <=> Betaine. Acetyl phosphate + Trimethylamine + Thioredoxin disulfide + H2O <=> Betaine + Orthophosphate + Thioredoxin (R07228, EC 1.21.4.4). Catalysed by glycine/sarcosine/betaine reductase complex component C subunit alpha: PlsX2 (TTE1874); glycine/sarcosine/betaine reductase complex component C subunit beta: FabH4 (TTE1875).
- 5-Oxoproline <=> L-Glutamate. ATP + 5-Oxoproline + 2 H2O <=> ADP + Orthophosphate + L-Glutamate (R00251, EC 3.5.2.9). Catalysed by 5-oxoprolinase (ATP-hydrolysing) subunit A: TTE1608.
- Propanoate <=> Propanoyl phosphate. ATP + Propanoate <=> ADP + Propanoyl phosphate (R01353, EC 2.7.2.1). Catalysed by acetate kinase: ackA.
- D-Tagatose 6-phosphate <=> D-Tagatose 1,6-bisphosphate. D-Tagatose 6-phosphate + ATP <=> D-Tagatose 1,6-bisphosphate + ADP (R03236, EC 2.7.1.11). Catalysed by 6-phosphofructokinase 1: PfkA.
- D-Tagatose 6-phosphate <=> D-Tagatose 1,6-bisphosphate. CTP + D-Tagatose 6-phosphate <=> CDP + D-Tagatose 1,6-bisphosphate (R03237, EC 2.7.1.11). Catalysed by 6-phosphofructokinase 1: PfkA.
- D-Tagatose 6-phosphate <=> D-Tagatose 1,6-bisphosphate. UTP + D-Tagatose 6-phosphate <=> UDP + D-Tagatose 1,6-bisphosphate (R03238, EC 2.7.1.11). Catalysed by 6-phosphofructokinase 1: PfkA.
- D-Tagatose 6-phosphate <=> D-Tagatose 1,6-bisphosphate. ITP + D-Tagatose 6-phosphate <=> IDP + D-Tagatose 1,6-bisphosphate (R03239, EC 2.7.1.11). Catalysed by 6-phosphofructokinase 1: PfkA.
- Glycerone <=> Glycerone phosphate. Phosphoenolpyruvate + Glycerone <=> Pyruvate + Glycerone phosphate (R01012, EC 2.7.1.121). Catalysed by phosphoenolpyruvate---glycerone phosphotransferase subunit DhaK: Dak1.2 (TTE1997); phosphoenolpyruvate---glycerone phosphotransferase subunit DhaL: Dak1 (TTE1996); phosphoenolpyruvate---glycerone phosphotransferase subunit DhaM: TTE1995.
- Putrescine <=> 4-Aminobutyraldehyde. Putrescine + 2-Oxoglutarate <=> 4-Aminobutyraldehyde + L-Glutamate (R01155, EC 2.6.1.82). Catalysed by putrescine aminotransferase: ArgD.
- 5-Hydroxy-N-formylkynurenine <=> 5-Hydroxykynurenine. 5-Hydroxy-N-formylkynurenine + H2O <=> 5-Hydroxykynurenine + Formate (R04911, EC 3.5.1.9). Catalysed by arylformamidase: TTE1006.
- 3,4-Dihydroxymandelaldehyde <=> 3,4-Dihydroxyphenylethyleneglycol. 3,4-Dihydroxyphenylethyleneglycol + NAD+ <=> 3,4-Dihydroxymandelaldehyde + NADH + H+ (R04880, EC 1.1.1.1). Catalysed by alcohol dehydrogenase: EutG.
- Creatinine <=> Creatine. Creatinine + H2O <=> Creatine (R01884, EC 3.5.2.10). Catalysed by creatinine amidohydrolase: TTE1020.
- N-Methylhydantoin <=> N-Carbamoylsarcosine. ATP + N-Methylhydantoin + 2 H2O <=> ADP + Orthophosphate + N-Carbamoylsarcosine (R03187, EC 3.5.2.14). Catalysed by N-methylhydantoinase A: HyuA2 (TTE2591).
- 3'-Phosphoadenylyl sulfate <=> Adenylyl sulfate. 3'-Phosphoadenylyl sulfate + H2O <=> Adenylyl sulfate + Orthophosphate (R00508, EC 3.1.3.7). Catalysed by bifunctional oligoribonuclease and PAP phosphatase NrnA: TTE1391.
- Galactitol <=> Galactitol 1-phosphate. Galactitol + Protein N(pi)-phospho-L-histidine <=> Galactitol 1-phosphate + Protein histidine (R05570, EC 2.7.1.200). Catalysed by galactitol PTS system EIIA component: PtsN (TTE0181); galactitol PTS system EIIB component: TTE0182; galactitol PTS system EIIC component: TTE0183.
- Lactose <=> alpha-D-Glucose + D-Galactose. Lactose + H2O <=> alpha-D-Glucose + D-Galactose (R01678, EC 3.2.1.23). Catalysed by beta-galactosidase: TTE0061.
- sn-Glycerol 3-phosphate <=> Glycerone phosphate. sn-Glycerol 3-phosphate + NAD+ <=> Glycerone phosphate + NADH + H+ (R00842, EC 1.1.1.94). Catalysed by glycerol-3-phosphate dehydrogenase (NAD(P)+): GpsA (TTE1617).
- sn-Glycerol 3-phosphate <=> Glycerone phosphate. sn-Glycerol 3-phosphate + NADP+ <=> Glycerone phosphate + NADPH + H+ (R00844, EC 1.1.1.94). Catalysed by glycerol-3-phosphate dehydrogenase (NAD(P)+): GpsA.
- sn-Glycerol 3-phosphate <=> Glycerol. ATP + Glycerol <=> ADP + sn-Glycerol 3-phosphate (R00847, EC 2.7.1.30). Catalysed by glycerol kinase: GlpK (TTE2002).
- sn-Glycerol 3-phosphate <=> Glycerone phosphate. sn-Glycerol 3-phosphate + FAD <=> Glycerone phosphate + FADH2 (R00848, EC 1.1.5.3). Catalysed by glycerol-3-phosphate dehydrogenase: TTE2001.
- sn-Glycerol 3-phosphate <=> 1-Acyl-sn-glycerol 3-phosphate. Acyl phosphate + sn-Glycerol 3-phosphate <=> 1-Acyl-sn-glycerol 3-phosphate + Orthophosphate (R12241, EC 2.3.1.275). Catalysed by acyl phosphate:glycerol-3-phosphate acyltransferase: TTE1618.
- 1,2-Diacyl-sn-glycerol <=> Phosphatidate. ATP + 1,2-Diacyl-sn-glycerol <=> ADP + Phosphatidate (R02240, EC 2.7.1.107). Catalysed by diacylglycerol kinase (ATP): DgkA (TTE0973).
- N-Acetyl-D-glucosamine 6-phosphate <=> D-Glucosamine 6-phosphate. N-Acetyl-D-glucosamine 6-phosphate + H2O <=> D-Glucosamine 6-phosphate + Acetate (R02059, EC 3.5.1.25). Catalysed by N-acetylglucosamine-6-phosphate deacetylase: NagA (TTE0232).
- N-Acetyl-D-glucosamine 6-phosphate <=> N-Acetyl-D-mannosamine 6-phosphate (R02087, EC 5.1.3.9). Catalysed by N-acylglucosamine-6-phosphate 2-epimerase: NanE (TTE2420).
- N-Acetyl-D-glucosamine 6-phosphate <=> N-Acetylmuramic acid 6-phosphate. (R)-Lactate + N-Acetyl-D-glucosamine 6-phosphate <=> N-Acetylmuramic acid 6-phosphate + H2O (R08555, EC 4.2.1.126). Catalysed by N-acetylmuramic acid 6-phosphate etherase: TTE0212.
- Globotriaosylceramide <=> Globoside. H2O + Globoside <=> N-Acetyl-D-galactosamine + Globotriaosylceramide (R05963, EC 3.2.1.52). Catalysed by hexosaminidase: Chb.
- GM3 <=> GM2. GM2 + H2O <=> GM3 + N-Acetyl-D-galactosamine (R06004, EC 3.2.1.52). Catalysed by hexosaminidase: Chb.
- CDP-diacylglycerol <=> Phosphatidylglycerophosphate. CDP-diacylglycerol + sn-Glycerol 3-phosphate <=> CMP + Phosphatidylglycerophosphate (R01801, EC 2.7.8.5). Catalysed by CDP-diacylglycerol---glycerol-3-phosphate 3-phosphatidyltransferase: PgsA2 (TTE1376).
- Phosphatidylglycerophosphate <=> Phosphatidylglycerol. Phosphatidylglycerophosphate + H2O <=> Phosphatidylglycerol + Orthophosphate (R02029, EC 3.1.3.27). Catalysed by phosphatidylglycerophosphatase: TTE1260.
- CDP-diacylglycerol + Phosphatidylglycerol <=> Cardiolipin. Phosphatidylglycerol + CDP-diacylglycerol <=> Cardiolipin + CMP (R02030, EC 2.7.8.41). Catalysed by cardiolipin synthase (CMP-forming): PgsA (TTE0757).
- D-Glucose 6-phosphate <=> D-Glucose. ATP + D-Glucose <=> ADP + D-Glucose 6-phosphate (R00299, EC 2.7.1.2). Catalysed by glucokinase: NagC, NagC2, NagC4, NagC5.
- D-Glucose 6-phosphate <=> D-Fructose 6-phosphate (R00771, EC 5.3.1.9). Catalysed by glucose-6-phosphate isomerase: Pgi.
- D-Ornithine <=> (2R,4S)-2,4-Diaminopentanoate (R02461, EC 5.4.3.5). Catalysed by D-ornithine 4,5-aminomutase subunit beta: Sbm3 (TTE1238); D-ornithine 4,5-aminomutase subunit alpha: TTE1237.
- (2R,4S)-2,4-Diaminopentanoate <=> 2-Amino-4-oxopentanoic acid. (2R,4S)-2,4-Diaminopentanoate + H2O + NAD+ <=> 2-Amino-4-oxopentanoic acid + Ammonia + NADH + H+ (R04200, EC 1.4.1.12, 1.4.1.26). Catalysed by 2,4-diaminopentanoate dehydrogenase: TTE1234.
- (2R,4S)-2,4-Diaminopentanoate <=> 2-Amino-4-oxopentanoic acid. (2R,4S)-2,4-Diaminopentanoate + NADP+ + H2O <=> 2-Amino-4-oxopentanoic acid + NADPH + Ammonia + H+ (R04201, EC 1.4.1.12). Catalysed by 2,4-diaminopentanoate dehydrogenase: TTE1234.
- Lactosylceramide <=> Glucosylceramide. Lactosylceramide + H2O <=> Glucosylceramide + D-Galactose (R03355, EC 3.2.1.23). Catalysed by beta-galactosidase: TTE0061.
- Lactosylceramide sulfate <=> Gangliotriaosylceramide-II3 sulfate. Gangliotriaosylceramide-II3 sulfate + H2O <=> Lactosylceramide sulfate + N-Acetyl-D-galactosamine (R12963, EC 3.2.1.52). Catalysed by hexosaminidase: Chb.
- L-Fuculose 1-phosphate <=> Glycerone phosphate. L-Fuculose 1-phosphate <=> Glycerone phosphate + (S)-Lactaldehyde (R02262, EC 4.1.2.17). Catalysed by L-fuculose-phosphate aldolase: AraD.
- L-Asparagine <=> L-Aspartate. L-Asparagine + H2O <=> L-Aspartate + Ammonia (R00485, EC 3.5.1.1). Catalysed by L-asparaginase: AnsB (TTE0966).
- Formamide <=> Ammonia. Formamide + H2O <=> Formate + Ammonia (R00524, EC 3.5.1.49). Catalysed by formamidase: TTE0307.
- L-Asparagine <=> L-Aspartate. ATP + L-Aspartate + L-Glutamine + H2O <=> AMP + Diphosphate + L-Asparagine + L-Glutamate (R00578, EC 6.3.5.4). Catalysed by asparagine synthase (glutamine-hydrolysing): AsnB (TTE0817).
- ITP <=> IMP. ITP + H2O <=> IMP + Diphosphate (R00720, EC 3.6.1.66). Catalysed by XTP/dITP diphosphohydrolase: TTE0620.
- ITP <=> IDP. ATP + IDP <=> ADP + ITP (R00722, EC 2.7.4.6). Catalysed by nucleoside-diphosphate kinase: Ndk.
- Ethanol <=> Acetaldehyde. Ethanol + NAD+ <=> Acetaldehyde + NADH + H+ (R00754, EC 1.1.1.1). Catalysed by alcohol dehydrogenase: EutG.
- D-Ribose <=> D-Ribose 5-phosphate. ATP + D-Ribose <=> ADP + D-Ribose 5-phosphate (R01051, EC 2.7.1.15). Catalysed by ribokinase: RbsK (TTE0202).
- ADP-ribose <=> D-Ribose 5-phosphate. ADP-ribose + H2O <=> AMP + D-Ribose 5-phosphate (R01054, EC 3.6.1.13, 3.6.1.-). Catalysed by ADP-ribose diphosphatase: MutT2 (TTE1310).
- Butanoylphosphate <=> Butanoyl-CoA. Butanoyl-CoA + Orthophosphate <=> CoA + Butanoylphosphate (R01174, EC 2.3.1.19). Catalysed by phosphate butyryltransferase: Pta3 (TTE2204).
- O-Acetyl-L-homoserine <=> L-Homocysteine. O-Acetyl-L-homoserine + Hydrogen sulfide <=> L-Homocysteine + Acetate (R01287, EC 2.5.1.49). Catalysed by O-acetylhomoserine (thiol)-lyase: MET17.
- Cob(I)alamin <=> Cobamide coenzyme. ATP + Cob(I)alamin <=> Triphosphate + Cobamide coenzyme (R01492, EC 2.5.1.17). Catalysed by cob(I)alamin adenosyltransferase: BtuR, BtuR2.
- Deoxycytidine <=> dCMP. dCMP + H2O <=> Deoxycytidine + Orthophosphate (R01664, EC 3.1.3.5). Catalysed by 5'/3'-nucleotidase: SurE; 2',3'-cyclic-nucleotide 2'-phosphodiesterase / 3'-nucleotidase / 5'-nucleotidase: UshA.
- Butanoylphosphate <=> Butanoic acid. ATP + Butanoic acid <=> ADP + Butanoylphosphate (R01688, EC 2.7.2.7). Catalysed by butyrate kinase: TTE2201, TTE2205.
- Butanoic acid <=> Butanoyl-CoA. Butanoyl-CoA + Acetate <=> Butanoic acid + Acetyl-CoA (R01179, EC 2.8.3.8). Catalysed by acetate CoA/acetoacetate CoA-transferase alpha subunit: AtoD; acetate CoA/acetoacetate CoA-transferase beta subunit: AtoA.
- (R)-S-Lactoylglutathione <=> (R)-Lactate. (R)-S-Lactoylglutathione + H2O <=> Glutathione + (R)-Lactate (R01736, EC 3.1.2.6). Catalysed by hydroxyacylglutathione hydrolase: GloB (TTE1197).
- O-Acetyl-L-homoserine <=> L-Homocysteine. O-Acetyl-L-homoserine + Thiosulfate + Thioredoxin + H+ <=> L-Homocysteine + Sulfite + Thioredoxin disulfide + Acetate (R02026). Catalysed by cystathionine gamma-synthase: MetC2; O-acetylhomoserine (thiol)-lyase: MET17.
- D-Mannitol 1-phosphate <=> D-Fructose 6-phosphate. D-Mannitol 1-phosphate + NAD+ <=> D-Fructose 6-phosphate + NADH + H+ (R00758, EC 1.1.1.17). Catalysed by mannitol-1-phosphate 5-dehydrogenase: MtlD (TTE0342).
- Nicotinamide-beta-riboside <=> Nicotinamide. Nicotinamide-beta-riboside + Orthophosphate <=> Nicotinamide + alpha-D-Ribose 1-phosphate (R02294, EC 2.4.2.1). Catalysed by purine-nucleoside phosphorylase: DeoD.
- Nicotinamide-beta-riboside <=> Nicotinamide D-ribonucleotide. Nicotinamide D-ribonucleotide + H2O <=> Nicotinamide-beta-riboside + Orthophosphate (R02323, EC 3.1.3.5). Catalysed by 5'/3'-nucleotidase: SurE; 2',3'-cyclic-nucleotide 2'-phosphodiesterase / 3'-nucleotidase / 5'-nucleotidase: UshA.
- Nicotinamide D-ribonucleotide <=> NAD+. ATP + Nicotinamide D-ribonucleotide <=> Diphosphate + NAD+ (R00137, EC 2.7.7.18). Catalysed by nicotinate-nucleotide adenylyltransferase: NadD.
- Deoxycytidine <=> Deoxyuridine. Deoxycytidine + H2O <=> Deoxyuridine + Ammonia (R02485, EC 3.5.4.5). Catalysed by cytidine deaminase: Cdd.
- Deoxyuridine <=> dUMP. ATP + Deoxyuridine <=> ADP + dUMP (R02099, EC 2.7.1.21). Catalysed by thymidine kinase: Tdk.
- Deoxyuridine <=> dUMP. dUMP + H2O <=> Deoxyuridine + Orthophosphate (R02102, EC 3.1.3.5). Catalysed by 5'/3'-nucleotidase: SurE; 2',3'-cyclic-nucleotide 2'-phosphodiesterase / 3'-nucleotidase / 5'-nucleotidase: UshA.
- Deoxyuridine <=> Uracil. Deoxyuridine + Orthophosphate <=> Uracil + 2-Deoxy-D-ribose 1-phosphate (R02484, EC 2.4.2.2, 2.4.2.1). Catalysed by pyrimidine-nucleoside phosphorylase: DeoA; purine-nucleoside phosphorylase: DeoD.
- Mannitol <=> D-Mannitol 1-phosphate. Protein N(pi)-phospho-L-histidine + Mannitol <=> Protein histidine + D-Mannitol 1-phosphate (R02704, EC 2.7.1.197). Catalysed by mannitol PTS system EIIA component: PtsN2 (TTE0341); mannitol PTS system EIICBA or EIICB component: MtlA (TTE0339).
- beta-D-Fructose 6-phosphate <=> alpha-D-Glucose 6-phosphate. alpha-D-Glucose 6-phosphate <=> beta-D-Fructose 6-phosphate (R02740, EC 5.3.1.9). Catalysed by glucose-6-phosphate isomerase: Pgi.
- 2-Deoxy-D-ribose 1-phosphate <=> 2-Deoxy-D-ribose 5-phosphate (R02749, EC 5.4.2.7). Catalysed by phosphopentomutase: DeoB.
- 2-Deoxy-D-ribose 5-phosphate <=> D-Glyceraldehyde 3-phosphate. 2-Deoxy-D-ribose 5-phosphate <=> D-Glyceraldehyde 3-phosphate + Acetaldehyde (R01066, EC 4.1.2.4). Catalysed by deoxyribose-phosphate aldolase: DeoC (TTE0975).
- 2-Deoxy-D-ribose 5-phosphate <=> Deoxyribose. 2-Deoxy-D-ribose 5-phosphate + ADP <=> Deoxyribose + ATP (R02750, EC 2.7.1.15). Catalysed by ribokinase: RbsK.
- 3-Oxoacyl-[acyl-carrier protein] <=> (3R)-3-Hydroxyacyl-[acyl-carrier protein]. (3R)-3-Hydroxyacyl-[acyl-carrier protein] + NADP+ <=> 3-Oxoacyl-[acyl-carrier protein] + NADPH + H+ (R02767, EC 1.1.1.100). Catalysed by 3-oxoacyl-[acyl-carrier protein] reductase: FabG, FabG3, FabG5, FabG6.
- (3R)-3-Hydroxyacyl-[acyl-carrier protein] <=> trans-2,3-Dehydroacyl-[acyl-carrier protein]. (3R)-3-Hydroxyacyl-[acyl-carrier protein] <=> trans-2,3-Dehydroacyl-[acyl-carrier protein] + H2O (R10208, EC 4.2.1.59). Catalysed by 3-hydroxyacyl-[acyl-carrier-protein] dehydratase: FabA.
- UDP-N-acetylmuramoyl-L-alanine <=> UDP-N-acetylmuramoyl-L-alanyl-D-glutamate. ATP + UDP-N-acetylmuramoyl-L-alanine + D-Glutamate <=> ADP + Orthophosphate + UDP-N-acetylmuramoyl-L-alanyl-D-glutamate (R02783, EC 6.3.2.9). Catalysed by UDP-N-acetylmuramoylalanine--D-glutamate ligase: MurD (TTE1647).
- UDP-N-acetylmuramoyl-L-alanyl-gamma-D-glutamyl-L-lysine <=> UDPMurNAc(oyl-L-Ala-D-gamma-Glu-L-Lys-D-Ala-D-Ala). ATP + UDP-N-acetylmuramoyl-L-alanyl-gamma-D-glutamyl-L-lysine + D-Alanyl-D-alanine <=> ADP + Orthophosphate + UDPMurNAc(oyl-L-Ala-D-gamma-Glu-L-Lys-D-Ala-D-Ala) (R04573, EC 6.3.2.10). Catalysed by UDP-N-acetylmuramoyl-tripeptide--D-alanyl-D-alanine ligase: MurF.
- UDPMurNAc(oyl-L-Ala-D-gamma-Glu-L-Lys-D-Ala-D-Ala) <=> MurAc(oyl-L-Ala-D-gamma-Glu-L-Lys-D-Ala-D-Ala)-diphospho-undecaprenol. UDPMurNAc(oyl-L-Ala-D-gamma-Glu-L-Lys-D-Ala-D-Ala) + di-trans,poly-cis-Undecaprenyl phosphate <=> UMP + MurAc(oyl-L-Ala-D-gamma-Glu-L-Lys-D-Ala-D-Ala)-diphospho-undecaprenol (R05629, EC 2.7.8.13). Catalysed by phospho-N-acetylmuramoyl-pentapeptide-transferase: Rfe2.
- MurAc(oyl-L-Ala-D-gamma-Glu-L-Lys-D-Ala-D-Ala)-diphospho-undecaprenol <=> Undecaprenyl-diphospho-N-acetylmuramoyl-(N-acetylglucosamine)-L-alanyl-gamma-D-glutamyl-L-lysyl-D-alanyl-D-alanine. MurAc(oyl-L-Ala-D-gamma-Glu-L-Lys-D-Ala-D-Ala)-diphospho-undecaprenol + UDP-N-acetyl-alpha-D-glucosamine <=> Undecaprenyl-diphospho-N-acetylmuramoyl-(N-acetylglucosamine)-L-alanyl-gamma-D-glutamyl-L-lysyl-D-alanyl-D-alanine + UDP (R05662, EC 2.4.1.227). Catalysed by UDP-N-acetylglucosamine--N-acetylmuramyl-(pentapeptide) pyrophosphoryl-undecaprenol N-acetylglucosamine transferase: MurG.
- Undecaprenyl-diphospho-N-acetylmuramoyl-(N-acetylglucosamine)-L-alanyl-gamma-D-glutamyl-L-lysyl-D-alanyl-D-alanine <=> Undecaprenyl-diphospho-N-acetylmuramoyl-(N-acetylglucosamine)-L-alanyl-D-isoglutaminyl-L-lysyl-D-alanyl-D-alanine. ATP + Undecaprenyl-diphospho-N-acetylmuramoyl-(N-acetylglucosamine)-L-alanyl-gamma-D-glutamyl-L-lysyl-D-alanyl-D-alanine + Ammonia <=> ADP + Orthophosphate + Undecaprenyl-diphospho-N-acetylmuramoyl-(N-acetylglucosamine)-L-alanyl-D-isoglutaminyl-L-lysyl-D-alanyl-D-alanine (R05030, EC 6.3.5.13). Catalysed by lipid II isoglutaminyl synthase (glutamine-hydrolysing): TTE0007; lipid II isoglutaminyl synthase (glutamine-hydrolysing): MurE (TTE0008).
- XTP <=> Xanthosine 5'-phosphate. XTP + H2O <=> Xanthosine 5'-phosphate + Diphosphate (R02720, EC 3.6.1.66). Catalysed by XTP/dITP diphosphohydrolase: TTE0620.
- Pantetheine <=> Pantetheine 4'-phosphate. ATP + Pantetheine <=> ADP + Pantetheine 4'-phosphate (R02971, EC 2.7.1.33). Catalysed by type III pantothenate kinase: TTE2381.
- UDP-N-acetylmuramoyl-L-alanine <=> UDP-N-acetylmuramate. ATP + UDP-N-acetylmuramate + L-Alanine <=> ADP + Orthophosphate + UDP-N-acetylmuramoyl-L-alanine (R03193, EC 6.3.2.8). Catalysed by UDP-N-acetylmuramate--alanine ligase: MurC (TTE2575).
- O-Acetyl-L-homoserine <=> L-Cystathionine. O-Acetyl-L-homoserine + L-Cysteine <=> L-Cystathionine + Acetate (R03217, EC 2.5.1.48). Catalysed by cystathionine gamma-synthase: MetC2.
- Pseudouridine <=> Pseudouridine 5'-phosphate. ATP + Pseudouridine <=> ADP + Pseudouridine 5'-phosphate (R03315, EC 2.7.1.83). Catalysed by pseudouridine kinase: RbsK2 (TTE0326).
- 2',3'-Cyclic AMP <=> 3'-AMP. 2',3'-Cyclic AMP + H2O <=> 3'-AMP (R03537, EC 3.1.4.16). Catalysed by 2',3'-cyclic-nucleotide 2'-phosphodiesterase / 3'-nucleotidase / 5'-nucleotidase: UshA; 2',3'-cyclic-nucleotide 2'-phosphodiesterase: TTE1371.
- 3'-AMP <=> Adenosine. 3'-AMP + H2O <=> Adenosine + Orthophosphate (R01562, EC 3.1.3.6). Catalysed by 5'/3'-nucleotidase: SurE; 2',3'-cyclic-nucleotide 2'-phosphodiesterase / 3'-nucleotidase / 5'-nucleotidase: UshA.
- 2',3'-Cyclic UMP <=> 3'-UMP. 2',3'-Cyclic UMP + H2O <=> 3'-UMP (R03538, EC 3.1.4.16). Catalysed by 2',3'-cyclic-nucleotide 2'-phosphodiesterase / 3'-nucleotidase / 5'-nucleotidase: UshA; 2',3'-cyclic-nucleotide 2'-phosphodiesterase: TTE1371.
- 3'-UMP <=> Uridine. 3'-UMP + H2O <=> Uridine + Orthophosphate (R01877, EC 3.1.3.6). Catalysed by 5'/3'-nucleotidase: SurE; 2',3'-cyclic-nucleotide 2'-phosphodiesterase / 3'-nucleotidase / 5'-nucleotidase: UshA.
- Carbamate <=> Carbamoyl phosphate. ATP + Carbamate <=> ADP + Carbamoyl phosphate (R01395, EC 2.7.2.2, 6.3.5.5). Catalysed by carbamate kinase: ArcC; carbamoyl-phosphate synthase large subunit: CarB; carbamoyl-phosphate synthase small subunit: CarA.
- D-Allose 6-phosphate <=> D-Allulose 6-phosphate (R09030, EC 5.3.1.6). Catalysed by ribose 5-phosphate isomerase B: RpiB.
- L-Selenocysteine <=> L-Alanine + Hydrogen selenide. L-Selenocysteine + Reduced acceptor <=> Hydrogen selenide + L-Alanine + Acceptor (R03599, EC 4.4.1.16). Catalysed by cysteine desulfurase / selenocysteine lyase: CsdB (TTE2670).
- Hydrogen selenide <=> Selenophosphoric acid. ATP + Hydrogen selenide + H2O <=> AMP + Selenophosphoric acid + Orthophosphate (R03595, EC 2.7.9.3). Catalysed by selenide, water dikinase: SelD (TTE1873).
- Selenophosphoric acid <=> L-Selenocysteinyl-tRNA(Sec). L-Seryl-tRNA(Sec) + Selenophosphoric acid <=> L-Selenocysteinyl-tRNA(Sec) + Orthophosphate (R08219, EC 2.9.1.1). Catalysed by L-seryl-tRNA(Ser) seleniumtransferase: SelA (TTE1872).
- Glutaminyl-tRNA <=> L-Glutamyl-tRNA(Gln). Glutaminyl-tRNA + L-Glutamate + Orthophosphate + ADP <=> L-Glutamyl-tRNA(Gln) + L-Glutamine + ATP + H2O (R03905, EC 6.3.5.7). Catalysed by aspartyl-tRNA(Asn)/glutamyl-tRNA(Gln) amidotransferase subunit A: GatA (TTE0607); aspartyl-tRNA(Asn)/glutamyl-tRNA(Gln) amidotransferase subunit B: GatB (TTE0608); aspartyl-tRNA(Asn)/glutamyl-tRNA(Gln) amidotransferase subunit C: GatC (TTE0606).
- L-Glutamyl-tRNA(Gln) <=> L-Glutamate. ATP + L-Glutamate + tRNA(Gln) <=> AMP + Diphosphate + L-Glutamyl-tRNA(Gln) (R03651, EC 6.1.1.24). Catalysed by nondiscriminating glutamyl-tRNA synthetase: GlnS2.
- 2',3'-Cyclic CMP <=> 3'-CMP. 2',3'-Cyclic CMP + H2O <=> 3'-CMP (R03929, EC 3.1.4.16). Catalysed by 2',3'-cyclic-nucleotide 2'-phosphodiesterase / 3'-nucleotidase / 5'-nucleotidase: UshA; 2',3'-cyclic-nucleotide 2'-phosphodiesterase: TTE1371.
- 3'-CMP <=> Cytidine. 3'-CMP + H2O <=> Cytidine + Orthophosphate (R02370, EC 3.1.3.6). Catalysed by 5'/3'-nucleotidase: SurE; 2',3'-cyclic-nucleotide 2'-phosphodiesterase / 3'-nucleotidase / 5'-nucleotidase: UshA.
- Globoside <=> alpha-D-Galactosyl-(1->4)-beta-D-galactosyl-(1->4)-beta-D-glucosyl-(1<->1)-ceramide. alpha-D-Galactosyl-(1->4)-beta-D-galactosyl-(1->4)-beta-D-glucosyl-(1<->1)-ceramide + N-Acetyl-D-galactosamine <=> Globoside + H2O (R04184, EC 3.2.1.52). Catalysed by hexosaminidase: Chb.
- 2-Methylbut-2-enoyl-CoA <=> (S)-2-Methylbutanoyl-CoA. (S)-2-Methylbutanoyl-CoA + Acceptor <=> 2-Methylbut-2-enoyl-CoA + Reduced acceptor (R03172, EC 1.3.8.1). Catalysed by butyryl-CoA dehydrogenase: CaiA.
- N-Acetyl-D-galactosaminyl-(N-acetylneuraminyl)-D-galactosyl-D-glucosylceramide <=> GM3. N-Acetyl-D-galactosaminyl-(N-acetylneuraminyl)-D-galactosyl-D-glucosylceramide + H2O <=> GM3 + N-Acetyl-D-galactosamine (R04586, EC 3.2.1.52). Catalysed by hexosaminidase: Chb.
- L-Selenocysteine <=> L-Selenocystathionine. O-Phosphorylhomoserine + L-Selenocysteine <=> L-Selenocystathionine + Orthophosphate (R04944, EC 2.5.1.48). Catalysed by cystathionine gamma-synthase: MetC2.
- Selenohomocysteine <=> L-Selenomethionine. Selenohomocysteine + 5-Methyltetrahydropteroyltri-L-glutamate <=> L-Selenomethionine + Tetrahydropteroyltri-L-glutamate (R09365, EC 2.1.1.13). Catalysed by 5-methyltetrahydrofolate--homocysteine methyltransferase: MetH2.
- L-Selenomethionine <=> Methaneselenol. L-Selenomethionine + H2O <=> Methaneselenol + Ammonia + 2-Oxobutanoate (R04770, EC 4.4.1.11). Catalysed by methionine-gamma-lyase: MetC3.
- L-Selenomethionine <=> Selenomethionyl-tRNA(Met). ATP + L-Selenomethionine + tRNA(Met) <=> AMP + Diphosphate + Selenomethionyl-tRNA(Met) (R04773, EC 6.1.1.10). Catalysed by methionyl-tRNA synthetase: MetG (TTE0110).
- L-Selenocysteine <=> L-Selenocystathionine. O-Succinyl-L-homoserine + L-Selenocysteine <=> L-Selenocystathionine + Succinate (R04946, EC 2.5.1.48). Catalysed by cystathionine gamma-synthase: MetC2.
- GA2 <=> Lactosylceramide. GA2 + H2O <=> Lactosylceramide + N-Acetyl-D-galactosamine (R03492, EC 3.2.1.52). Catalysed by hexosaminidase: Chb.
- 2',3'-Cyclic GMP <=> Guanosine 3'-phosphate. 2',3'-Cyclic GMP + H2O <=> Guanosine 3'-phosphate (R05135, EC 3.1.4.16). Catalysed by 2',3'-cyclic-nucleotide 2'-phosphodiesterase / 3'-nucleotidase / 5'-nucleotidase: UshA; 2',3'-cyclic-nucleotide 2'-phosphodiesterase: TTE1371.
- Guanosine 3'-phosphate <=> Guanosine. Guanosine 3'-phosphate + H2O <=> Guanosine + Orthophosphate (R02148, EC 3.1.3.6). Catalysed by 5'/3'-nucleotidase: SurE; 2',3'-cyclic-nucleotide 2'-phosphodiesterase / 3'-nucleotidase / 5'-nucleotidase: UshA.
- trans-3-Chloroallyl aldehyde <=> trans-3-Chloro-2-propene-1-ol. trans-3-Chloro-2-propene-1-ol + NAD+ <=> trans-3-Chloroallyl aldehyde + NADH + H+ (R05233, EC 1.1.1.1). Catalysed by alcohol dehydrogenase: EutG.
- cis-3-Chloroallyl aldehyde <=> cis-3-Chloro-2-propene-1-ol. cis-3-Chloro-2-propene-1-ol + NAD+ <=> cis-3-Chloroallyl aldehyde + NADH + H+ (R05234, EC 1.1.1.1). Catalysed by alcohol dehydrogenase: EutG.
- L-Allothreonine <=> Glycine. L-Allothreonine <=> Glycine + Acetaldehyde (R06171, EC 4.1.2.48). Catalysed by threonine aldolase: Gly1.
- (R)-Lipoate <=> Lipoyl-AMP. ATP + (R)-Lipoate <=> Diphosphate + Lipoyl-AMP (R07770, EC 6.3.1.20). Catalysed by lipoate---protein ligase: LplA.
- Linamarin <=> Acetone cyanohydrin. Linamarin + H2O <=> Acetone cyanohydrin + beta-D-Glucose (R10040, EC 3.2.1.21). Catalysed by beta-glucosidase: BglB2.
- Propan-2-ol <=> Acetone. Acetone + NADPH + H+ <=> Propan-2-ol + NADP+ (R01550, EC 1.1.1.80). Catalysed by isopropanol dehydrogenase (NADP+): Tdh (TTE0695).
- (S)-2-Aminobutanoate <=> 2-Oxobutanoate. (S)-2-Aminobutanoate + 2-Oxoglutarate <=> 2-Oxobutanoate + L-Glutamate (R10991, EC 2.6.1.42). Catalysed by branched-chain amino acid aminotransferase: IlvE.
- (R)-Lipoate <=> Enzyme N6-(lipoyl)lysine. ATP + (R)-Lipoate + [Lipoyl-carrier protein]-L-lysine <=> Protein N6-(lipoyl)lysine + AMP + Diphosphate (R11143, EC 6.3.1.20). Catalysed by lipoate---protein ligase: LplA.
- Acyl-[acyl-carrier protein] <=> Acyl phosphate. Acyl-[acyl-carrier protein] + Orthophosphate <=> Acyl phosphate + Acyl-carrier protein (R12240, EC 2.3.1.274). Catalysed by phosphate acyltransferase: PlsX (TTE1476).
- (R)-Lipoate <=> Lipoylprotein. ATP + (R)-Lipoate + Glycine cleavage system H <=> Lipoylprotein + AMP + Diphosphate (R12433, EC 6.3.1.20). Catalysed by lipoate---protein ligase: LplA.
- Dihydrolipoate <=> Dihydrolipoyl-AMP. ATP + Dihydrolipoate <=> Dihydrolipoyl-AMP + Diphosphate (R12434). Catalysed by lipoate---protein ligase: LplA.
- Daidzin <=> Daidzein. Daidzin + H2O <=> Daidzein + beta-D-Glucose (R13051, EC 3.2.1.21). Catalysed by beta-glucosidase: BglB2.
- Acyl-[acyl-carrier protein] + Malonyl-[acyl-carrier protein] <=> 3-Oxoacyl-[acyl-carrier protein] + CO2 + Acyl-carrier protein (R02768, EC 2.3.1.179). Catalysed by 3-oxoacyl-[acyl-carrier-protein] synthase II: FabB.

Other genes on the map:
- TTE0659: heparosan-N-sulfate-glucuronate 5-epimerase [K01793; EC 5.1.3.17]
- AtpB (TTE0630): F0F1-type ATP synthase a subunit [K02108]
- AtpF (TTE0633): F0F1-type ATP synthase b subunit [K02109]
- AtpE (TTE0631): F0F1-type ATP synthase c subunit/Archaeal/vacuolar-type H+-ATPase subunit K [K02110]
- AtpA (TTE0635): F0F1-type ATP synthase alpha subunit [K02111; EC 7.1.2.2, 7.2.2.1]
- AtpD (TTE0637): F0F1-type ATP synthase beta subunit [K02112; EC 7.1.2.2, 7.2.2.1]
- AtpH (TTE0634): F0F1-type ATP synthase delta subunit [K02113]
- AtpC (TTE0638): F0F1-type ATP synthase epsilon subunit [K02114]
- AtpG (TTE0636): F0F1-type ATP synthase gamma subunit [K02115]
- NagB (TTE1023): 6-phosphogluconolactonase/Glucosamine-6-phosphate isomerase/deaminase [K02564; EC 3.5.99.6]
- Ndh (TTE2486): NADH dehydrogenase, FAD-containing subunit [K03885; EC 1.6.5.9]
- FtsI5 (TTE1967): Cell division protein FtsI/penicillin-binding protein 2 [K05364]
- MrcA (TTE0314): Membrane carboxypeptidase (penicillin-binding protein) [K05366; EC 2.4.99.28, 3.4.16.4]
- FtsI (TTE0901): Cell division protein FtsI/penicillin-binding protein 2 [K05515; EC 3.4.16.4]
- FtsI2 (TTE1258): Cell division protein FtsI/penicillin-binding protein 2 [K05515; EC 3.4.16.4]
- DacC (TTE0925): D-alanyl-D-alanine carboxypeptidase [K07258; EC 3.4.16.4]
- DacC2 (TTE1314): D-alanyl-D-alanine carboxypeptidase [K07258; EC 3.4.16.4]
- DacC3 (TTE1328): D-alanyl-D-alanine carboxypeptidase [K07258; EC 3.4.16.4]
- FtsI3 (TTE1651): Cell division protein FtsI/penicillin-binding protein 2 [K08384]
- AmpC2 (TTE0234): Beta-lactamase class C and other penicillin binding proteins [K21469; EC 3.4.16.4]

This pathway is Metabolic pathways - Caldanaerobacter subterraneus subsp. tengcongensis.
KEGG pathway tte01100

Modules complete in this genome:
- Valine/isoleucine biosynthesis, pyruvate => valine / 2-oxobutanoate => isoleucine (M00019)
- Cysteine biosynthesis, serine => cysteine (M00021)
- Shikimate pathway, phosphoenolpyruvate + erythrose-4P => chorismate (M00022)
- Tryptophan biosynthesis, chorismate => tryptophan (M00023)
- Histidine biosynthesis, PRPP => histidine (M00026)
- Ornithine biosynthesis, glutamate => ornithine (M00028)
- Adenine ribonucleotide biosynthesis, IMP => ADP,ATP (M00049)
- Guanine ribonucleotide biosynthesis, IMP => GDP,GTP (M00050)
- Pyrimidine ribonucleotide biosynthesis, UMP => UDP/UTP,CDP/CTP (M00052)
- beta-Oxidation, acyl-CoA synthesis (M00086)
- Polyamine biosynthesis, arginine => agmatine => putrescine => spermidine (M00133)
- C1-unit interconversion, prokaryotes (M00140)
- Histidine degradation, histidine => N-formiminoglutamate => glutamate (M00045)
- Glycolysis, core module involving three-carbon compounds (M00002)
- Gluconeogenesis, oxaloacetate => fructose-6P (M00003)
- PRPP biosynthesis, ribose-5P => PRPP (M00005)
- Glycolysis (Embden-Meyerhof pathway), glucose => pyruvate (M00001)
- Pentose phosphate pathway, non-oxidative phase, fructose-6P => ribose-5P (M00007)
- Proline biosynthesis, glutamate => proline (M00015)
- Lysine biosynthesis, succinyl-DAP pathway, aspartate => lysine (M00016)
- Threonine biosynthesis, aspartate => homoserine => threonine (M00018)
- Coenzyme A biosynthesis, pantothenate => CoA (M00120)
- UDP-Glc biosynthesis, Glc => UDP-Glc (M00549)
- Glycine cleavage system (M00621)
- UDP-Gal biosynthesis, Gal => UDP-Gal (M00554)
- F-type ATPase, prokaryotes and chloroplasts (M00157)
- Phosphate acetyltransferase-acetate kinase pathway, acetyl-CoA => acetate (M00579)
- Leucine biosynthesis, 2-oxoisovalerate => 2-oxoisocaproate (M00432)
- Fatty acid biosynthesis, elongation (M00083)
- Pyruvate oxidation, pyruvate => acetyl-CoA (M00307)
- Arginine biosynthesis, ornithine => arginine (M00844)
- Lipoic acid biosynthesis, plants and bacteria, octanoyl-ACP => dihydrolipoyl-E2/H (M00881)
- UDP-GlcNAc biosynthesis, prokaryotes, Fru-6P => UDP-GlcNAc (M00909)
- Pyridoxal phosphate biosynthesis, R5P + glyceraldehyde-3P + glutamine => pyridoxal-P (M00916)
- Thiamine salvage pathway, HMP/HET => TMP (M00899)
- UDP-MurNAc biosynthesis, Fru-6P => UDP-MurNAc (M00995)
- GDP-Man biosynthesis, Fru-6P => GDP-Man (M01000)
